Others in Salmonella enterica subsp enterica serovar Enteritidis str 648901 6 18
Subsystem of AGORA2 Salmonella enterica subsp enterica serovar Enteritidis str 648901 6 18, a genome-scale metabolic model of Salmonella enterica subsp enterica serovar Enteritidis str 648901 6 18, version 2.01. It holds 7 reactions and 9 genes.

1. 2,3-dihydroxybenzoate adenylate synthase, EC 2.7.7.58
   2,3-Dihydroxybenzoate + ATP + H+ => (2,3-Dihydroxybenzoyl)adenylate + Diphosphate  (cytosol)
   Genes: SEEE1616_RS29020

2. Malonate decarboxylase, EC 4.1.1.89
   Malonate + H+ => Acetate + CO2  (cytosol)
   Genes: unknown genes and WP_000679050.1 and unknown genes

3. Protein arginine iminohydrolase
   L-Arginyl-Protein + H2O + H+ <=> Ammonium + Protein L-citrulline  (cytosol)
   Genes: SEEE1616_RS31690

4. NADPH protein-disulfide oxidoreductase
   NADP+ + Protein dithiol <=> H+ + NADPH + Protein disulfide  (cytosol)
   Genes: SEEE1616_RS45800

5. Tricarballylate oxidase
   Ubiquinone-8 + Tricarballylate => cis-Aconitate + Ubiquinol-8  (cytosol)
   Genes: SEEE1616_RS39660 and SEEE1616_RS39665

6. triphosphoribosyl-dephospho-CoA synthase
   ATP + Dephospho-CoA + H+ <=> Adenine + 2-(5-triphosphoribosyl)-3-dephospho-CoA  (cytosol)
   Genes: WP_000706208.1 or SEEE1616_RS26395

7. Peptide-methionine thioredoxin-disulfide S-oxidoreductase
   H2O + Peptide-L-methionine + Oxidized thioredoxin <=> Peptide-L-methionine (R)-S-oxide + Reduced thioredoxin  (cytosol)
   Genes: SEEE1616_RS28520